Pathway: Sphingolipid metabolism - Klebsiella pneumoniae subsp. pneumoniae KPR0928
KEGG pathway kpq00600
Organism: Klebsiella pneumoniae subsp. pneumoniae KPR0928 (Prokaryotes > Bacteria > Enterobacteria > Klebsiella)
Derived from the reference map by orthology, which does not show that the pathway is active here.
Class: Metabolism > Lipid metabolism

## Reactions
* Digalactosylceramide => Galactosylceramide. Digalactosylceramide + H2O <=> Galactosylceramide + D-Galactose (R04019, EC 3.2.1.22). Catalysed by alpha-galactosidase: KPR0928_01820; alpha-galactosidase: KPR0928_00290.
* Sulfatide => Galactosylceramide. Sulfatide + H2O <=> Galactosylceramide + Sulfate (R04856, EC 3.1.6.1). Catalysed by arylsulfatase: KPR0928_06655.
* Lactosylceramide => Glucosylceramide. Lactosylceramide + H2O <=> Glucosylceramide + D-Galactose (R03355, EC 3.2.1.23). Catalysed by beta-galactosidase: lacZ (KPR0928_12625).
* alpha-D-Galactosyl-(1->4)-beta-D-galactosyl-(1->4)-beta-D-glucosyl-(1<->1)-ceramide => Lactosylceramide. alpha-D-Galactosyl-(1->4)-beta-D-galactosyl-(1->4)-beta-D-glucosyl-(1<->1)-ceramide + H2O <=> D-Galactose + Lactosylceramide (R03618, EC 3.2.1.22). Catalysed by alpha-galactosidase: KPR0928_01820; alpha-galactosidase: KPR0928_00290.
